One subsystem of Path2Models BMID000000142838, a genome-scale metabolic model of Neisseria meningitidis serogroup A (strain WUE 2594): 43 reactions and 13 genes.
The model assigns no subsystems; reactions are grouped by the KEGG pathway of their KEGG reaction, so a group may be only a fragment of its pathway. Arrows are two-way because the pipeline did not curate directions.

- H(+) + NADH(2-) + (2E)-Octadecenoyl-[acp] <=> Octadecanoyl-[acyl-carrier protein] + NAD(+) in the intracellular. R07765 (EC 1.3.1.93), encoded by NMAA_1653.
- H(+) + NADH(2-) + trans-Hexadec-2-enoyl-[acp] <=> NAD(+) + palmitoyl-[acyl-carrier protein] in the intracellular. Hexadecanoyl-[acyl-carrier protein]:malonyl-CoA C-acyltransferase(decarboxylating, oxoacyl- and enoyl-reducing) (EC 1.3.1.9, 2.3.1.86), encoded by NMAA_1653.
- CO(2) + 3-Oxostearoyl-[acp] + holo-[acyl-carrier protein] <=> carboxyacetyl-[acyl-carrier protein] + palmitoyl-[acyl-carrier protein] in the intracellular. R07762 (EC 2.3.1.179, 2.3.1.199, 2.3.1.41), encoded by NMAA_1416 or NMAA_1760.
- H(+) + trans-Hexadec-2-enoyl-[acp] + NADPH <=> NADP(+) + palmitoyl-[acyl-carrier protein] in the intracellular. Hexadecanoyl-[acyl-carrier protein:malonyl-CoA C-acyltransferase(decarboxylating, oxoacyl- and enoyl-reducing and thioester-hydrolysing) (EC 1.3.1.10, 2.3.1.85), encoded by NMAA_1653.
- H(+) + 3-Oxostearoyl-[acp] + NADPH <=> 3-Hydroxyoctadecanoyl-[acp] + NADP(+) in the intracellular. R07763 (EC 1.1.1.100), encoded by NMAA_0236.
- H2O + (2E)-Octadecenoyl-[acp] <=> 3-Hydroxyoctadecanoyl-[acp] in the intracellular. R07764 (EC 4.2.1.134), encoded by NMAA_1799.
- H(+) + 3-oxopalmitoyl-[acyl-carrier protein] + NADPH <=> (3R)-3-Hydroxypalmitoyl-[acyl-carrier protein] + NADP(+) in the intracellular. (3R)-3-Hydroxypalmitoyl-[acyl-carrier-protein]:NADP+ oxidoreductase (EC 1.1.1.100, 2.3.1.85, 2.3.1.86), encoded by NMAA_0236.
- H2O + trans-Hexadec-2-enoyl-[acp] <=> (3R)-3-Hydroxypalmitoyl-[acyl-carrier protein] in the intracellular. (3R)-3-Hydroxypalmitoyl-[acyl-carrier-protein] hydro-lyase (EC 2.3.1.85, 2.3.1.86, 4.2.1.59, 4.2.1.61), encoded by NMAA_1799.
- H(+) + 3-Oxotetradecanoyl-[acp] + NADPH <=> (3R)-3-Hydroxytetradecanoyl-[acyl-carrier protein] + NADP(+) in the intracellular. (3R)-3-Hydroxytetradecanoyl-[acyl-carrier-protein]:NADP+ oxidoreductase (EC 1.1.1.100, 2.3.1.85, 2.3.1.86), encoded by NMAA_0236.
- H2O + trans-Tetradec-2-enoyl-[acp] <=> (3R)-3-Hydroxytetradecanoyl-[acyl-carrier protein] in the intracellular. (3R)-3-Hydroxypalmitoyl-[acyl-carrier-protein] hydro-lyase (EC 2.3.1.85, 2.3.1.86, 4.2.1.59, 4.2.1.61), encoded by NMAA_1799.
- H(+) + 3-Oxododecanoyl-[acp] + NADPH <=> (R)-3-Hydroxydodecanoyl-[acp] + NADP(+) in the intracellular. (3R)-3-Hydroxydodecanoyl-[acyl-carrier-protein]:NADP+ oxidoreductase (EC 1.1.1.100, 2.3.1.85, 2.3.1.86), encoded by NMAA_0236.
- H2O + trans-Dodec-2-enoyl-[acp] <=> (R)-3-Hydroxydodecanoyl-[acp] in the intracellular. (3R)-3-Hydroxybutanoyl-[acyl-carrier-protein] hydro-lyase (EC 2.3.1.85, 2.3.1.86, 4.2.1.58, 4.2.1.59, 4.2.1.60, 4.2.1.61), encoded by NMAA_1799.
- H(+) + 3-Oxodecanoyl-[acp] + NADPH <=> (3R)-3-Hydroxydecanoyl-[acyl-carrier protein] + NADP(+) in the intracellular. (3R)-3-Hydroxydecanoyl-[acyl-carrier-protein]:NADP+ oxidoreductase (EC 1.1.1.100, 2.3.1.85, 2.3.1.86), encoded by NMAA_0236.
- H2O + trans-Dec-2-enoyl-[acp] <=> (3R)-3-Hydroxydecanoyl-[acyl-carrier protein] in the intracellular. (3R)-3-Hydroxybutanoyl-[acyl-carrier-protein] hydro-lyase (EC 2.3.1.85, 2.3.1.86, 4.2.1.58, 4.2.1.59, 4.2.1.60, 4.2.1.61), encoded by NMAA_1799.
- H(+) + 3-Oxooctanoyl-[acp] + NADPH <=> (3R)-3-Hydroxyoctanoyl-[acyl-carrier protein] + NADP(+) in the intracellular. (3R)-3-Hydroxyoctanoyl-[acyl-carrier-protein]:NADP+ oxidoreductase (EC 1.1.1.100, 2.3.1.85, 2.3.1.86), encoded by NMAA_0236.
- H2O + trans-Oct-2-enoyl-[acp] <=> (3R)-3-Hydroxyoctanoyl-[acyl-carrier protein] in the intracellular. (3R)-3-Hydroxybutanoyl-[acyl-carrier-protein] hydro-lyase (EC 2.3.1.85, 2.3.1.86, 4.2.1.58, 4.2.1.59, 4.2.1.61), encoded by NMAA_1799.
- H(+) + 3-Oxohexanoyl-[acp] + NADPH <=> (R)-3-Hydroxyhexanoyl-[acp] + NADP(+) in the intracellular. (3R)-3-Hydroxyhexanoyl-[acyl-carrier-protein]:NADP+ oxidoreductase (EC 1.1.1.100, 2.3.1.85, 2.3.1.86), encoded by NMAA_0236.
- H2O + trans-Hex-2-enoyl-[acp] <=> (R)-3-Hydroxyhexanoyl-[acp] in the intracellular. (3R)-3-Hydroxybutanoyl-[acyl-carrier-protein] hydro-lyase (EC 2.3.1.85, 2.3.1.86, 4.2.1.58, 4.2.1.59), encoded by NMAA_1799.
- H(+) + acetoacetyl-[acyl-carrier protein] + NADPH <=> NADP(+) + (3R)-3-Hydroxybutanoyl-[acyl-carrier protein] in the intracellular. (3R)-3-Hydroxybutanoyl-[acyl-carrier protein]:NADP+ oxidoreductase (EC 1.1.1.100, 2.3.1.85, 2.3.1.86), encoded by NMAA_0236.
- H2O + But-2-enoyl-[acyl-carrier protein] <=> (3R)-3-Hydroxybutanoyl-[acyl-carrier protein] in the intracellular. (3R)-3-Hydroxybutanoyl-[acyl-carrier-protein] hydro-lyase (EC 4.2.1.58, 4.2.1.59), encoded by NMAA_1799.
- H(+) + trans-Tetradec-2-enoyl-[acp] + NADPH <=> NADP(+) + myristoyl-[acyl-carrier protein] in the intracellular. Tetradecanoyl-[acyl-carrier protein]:malonyl-CoA C-acyltransferase(decarboxylating, oxoacyl- and enoyl-reducing and thioester-hydrolysing) (EC 1.3.1.10, 2.3.1.85), encoded by NMAA_1653.
- CO(2) + 3-oxopalmitoyl-[acyl-carrier protein] + holo-[acyl-carrier protein] <=> carboxyacetyl-[acyl-carrier protein] + myristoyl-[acyl-carrier protein] in the intracellular. Tetradecanoyl-[acyl-carrier protein]:malonyl-[acyl-carrier-protein] C-acyltransferase (decarboxylating) (EC 2.3.1.179, 2.3.1.180, 2.3.1.41, 2.3.1.85, 2.3.1.86), encoded by NMAA_1416 or NMAA_1760.
- acetyl-[acyl-carrier protein] + carboxyacetyl-[acyl-carrier protein] <=> acetoacetyl-[acyl-carrier protein] + CO(2) + holo-[acyl-carrier protein] in the intracellular. Acyl-[acyl-carrier-protein]:malonyl-[acyl-carrier-protein] C-acyltransferase (decarboxylating) (EC 2.3.1.179, 2.3.1.180, 2.3.1.41, 2.3.1.85, 2.3.1.86), encoded by NMAA_0241 or NMAA_1416 or NMAA_1760.
- CoA + acetyl-[acyl-carrier protein] <=> acetyl-CoA(4-) + holo-[acyl-carrier protein] in the intracellular. acetyl-CoA:[acyl-carrier-protein] S-acetyltransferase (EC 2.3.1.179, 2.3.1.180, 2.3.1.38, 2.3.1.41, 2.3.1.85, 2.3.1.86), encoded by NMAA_0241.
- CO(2) + 3-Oxotetradecanoyl-[acp] + holo-[acyl-carrier protein] <=> carboxyacetyl-[acyl-carrier protein] + a dodecanoyl-[acp] in the intracellular. dodecanoyl-[acyl-carrier-protein]:malonyl-[acyl-carrier-protein] C-acyltransferase (decarboxylating) (EC 2.3.1.179, 2.3.1.180, 2.3.1.41, 2.3.1.85, 2.3.1.86), encoded by NMAA_1416 or NMAA_1760.
- H(+) + NADH(2-) + trans-Dodec-2-enoyl-[acp] <=> a dodecanoyl-[acp] + NAD(+) in the intracellular. Dodecanoyl-[acyl-carrier protein]:malonyl-CoA C-acyltransferase(decarboxylating, oxoacyl- and enoyl-reducing) (EC 1.3.1.9, 2.3.1.86), encoded by NMAA_1653.
- H(+) + trans-Dodec-2-enoyl-[acp] + NADPH <=> NADP(+) + a dodecanoyl-[acp] in the intracellular. Dodecanoyl-[acyl-carrier protein]: malonyl-CoA C-acyltransferase(decarboxylating, oxoacyl- and enoyl-reducing and thioester-hydrolysing) (EC 1.3.1.10, 2.3.1.85), encoded by NMAA_1653.
- H(+) + trans-Dec-2-enoyl-[acp] + NADPH <=> decanoyl-[acyl-carrier protein] + NADP(+) in the intracellular. Decanoyl-[acyl-carrier protein]:malonyl-CoA C-acyltransferase(decarboxylating, oxoacyl- and enoyl-reducing and thioester-hydrolysing) (EC 1.3.1.10, 2.3.1.85), encoded by NMAA_1653.
- CO(2) + 3-Oxododecanoyl-[acp] + holo-[acyl-carrier protein] <=> decanoyl-[acyl-carrier protein] + carboxyacetyl-[acyl-carrier protein] in the intracellular. Decanoyl-[acyl-carrier protein]:malonyl-[acyl-carrier-protein] C-acyltransferase (decarboxylating) (EC 2.3.1.179, 2.3.1.180, 2.3.1.41, 2.3.1.85, 2.3.1.86), encoded by NMAA_1416 or NMAA_1760.
- H(+) + NADH(2-) + trans-Dec-2-enoyl-[acp] <=> decanoyl-[acyl-carrier protein] + NAD(+) in the intracellular. Decanoyl-[acyl-carrier protein]:malonyl-CoA C-acyltransferase(decarboxylating, oxoacyl- and enoyl-reducing) (EC 1.3.1.9, 2.3.1.86), encoded by NMAA_1653.
- H(+) + NADH(2-) + trans-Tetradec-2-enoyl-[acp] <=> myristoyl-[acyl-carrier protein] + NAD(+) in the intracellular. Tetradecanoyl-[acyl-carrier protein]:malonyl-CoA C-acyltransferase(decarboxylating, oxoacyl- and enoyl-reducing) (EC 1.3.1.9, 2.3.1.86), encoded by NMAA_1653.
- H(+) + NADH(2-) + trans-Oct-2-enoyl-[acp] <=> NAD(+) + octanoyl-[acyl-carrier protein] in the intracellular. Octanoyl-[acyl-carrier protein]:malonyl-CoA C-acyltransferase(decarboxylating, oxoacyl- and enoyl-reducing) (EC 1.3.1.9, 2.3.1.86), encoded by NMAA_1653.
- H(+) + NADH(2-) + trans-Hex-2-enoyl-[acp] <=> Hexanoyl-[acp] + NAD(+) in the intracellular. Hexanoyl-[acyl-carrier protein]:malonyl-CoA C-acyltransferase(decarboxylating, oxoacyl- and enoyl-reducing) (EC 1.3.1.9, 2.3.1.86), encoded by NMAA_1653.
- CO(2) + 3-Oxooctanoyl-[acp] + holo-[acyl-carrier protein] <=> carboxyacetyl-[acyl-carrier protein] + Hexanoyl-[acp] in the intracellular. hexanoyl-[acyl-carrier protein]:malonyl-[acyl-carrier-protein] C-acyltransferase (decarboxylating) (EC 2.3.1.179, 2.3.1.180, 2.3.1.41, 2.3.1.85, 2.3.1.86), encoded by NMAA_1416 or NMAA_1760.
- H(+) + trans-Hex-2-enoyl-[acp] + NADPH <=> Hexanoyl-[acp] + NADP(+) in the intracellular. Hexanoyl-[acyl-carrier protein]:oxoacyl- and enoyl-reducing and thioester-hydrolysing) (EC 1.3.1.10, 2.3.1.85), encoded by NMAA_1653.
- H(+) + trans-Oct-2-enoyl-[acp] + NADPH <=> NADP(+) + octanoyl-[acyl-carrier protein] in the intracellular. Octanoyl-[acyl-carrier protein]:malonyl-CoA C-acyltransferase(decarboxylating, oxoacyl- and enoyl-reducing and thioester-hydrolysing) (EC 1.3.1.10, 2.3.1.85), encoded by NMAA_1653.
- H(+) + But-2-enoyl-[acyl-carrier protein] + NADPH <=> Butyryl-[acp] + NADP(+) in the intracellular. Butyryl-[acyl-carrier protein]:malonyl-CoA C-acyltransferase(decarboxylating, oxoacyl- and enoyl-reducing and thioester-hydrolysing) (EC 1.3.1.10), encoded by NMAA_1653.
- CO(2) + 3-Oxohexanoyl-[acp] + holo-[acyl-carrier protein] <=> carboxyacetyl-[acyl-carrier protein] + Butyryl-[acp] in the intracellular. butyryl-[acyl-carrier protein]:malonyl-[acyl-carrier-protein] C-acyltransferase (decarboxylating) (EC 2.3.1.179, 2.3.1.180, 2.3.1.41, 2.3.1.85, 2.3.1.86), encoded by NMAA_1416 or NMAA_1760.
- H(+) + NADH(2-) + But-2-enoyl-[acyl-carrier protein] <=> Butyryl-[acp] + NAD(+) in the intracellular. Butyryl-[acyl-carrier protein]:malonyl-CoA C-acyltransferase(decarboxylating, oxoacyl- and enoyl-reducing) (EC 1.3.1.9, 2.3.1.86), encoded by NMAA_1653.
- CO(2) + 3-Oxodecanoyl-[acp] + holo-[acyl-carrier protein] <=> carboxyacetyl-[acyl-carrier protein] + octanoyl-[acyl-carrier protein] in the intracellular. Octanoyl-[acyl-carrier protein]:malonyl-[acyl-carrier-protein] C-acyltransferase (decarboxylating) (EC 2.3.1.179, 2.3.1.180, 2.3.1.41, 2.3.1.85, 2.3.1.86), encoded by NMAA_1416 or NMAA_1760.
- CoA + carboxyacetyl-[acyl-carrier protein] <=> malonyl-CoA(5-) + holo-[acyl-carrier protein] in the intracellular. Malonyl-CoA:[acyl-carrier-protein] S-malonyltransferase (EC 2.3.1.0, 2.3.1.39, 2.3.1.85, 2.3.1.86), encoded by NMAA_0239.
- H(+) + malonyl-CoA(5-) + ADP + phosphate <=> acetyl-CoA(4-) + ATP + bicarbonate in the intracellular. Acetyl-CoA:carbon-dioxide ligase (ADP-forming) (EC 6.4.1.2), encoded by NMAA_0288 or NMAA_0289 or NMAA_0515 or NMAA_0904.
- diphosphate(3-) + AMP + palmitoyl-CoA <=> palmitate + CoA + ATP in the intracellular. Palmitate:CoA ligase (AMP-forming) (EC 6.2.1.12, 6.2.1.3), encoded by NMAA_1008 or NMAA_1236.

Genes: NMAA_1653, NMAA_1799, NMAA_1416, NMAA_1760, NMAA_0236, NMAA_0241, NMAA_0239, NMAA_1008, NMAA_1236, NMAA_0288, NMAA_0289, NMAA_0515, NMAA_0904

Subsystem: Fatty acid biosynthesis